ABC transporters - Staphylococcus epidermidis ATCC 12228
KEGG pathway sep02010
Organism: Staphylococcus epidermidis ATCC 12228 (Prokaryotes > Bacteria > Bacilli > Staphylococcus)
Projected from a reference pathway through KEGG orthologs, so not all of it need apply to this organism.
Class: Environmental Information Processing > Membrane transport

Interactions and regulation (reference wiring, genes placed by orthology)
Orthophosphate is linked to the complex of SE_1067 [pstB] + SE_1068 [pstA] + SE_1069 [pstC] + SE_1070 [pstS] (relation type not given).
Orthophosphoric monoester is linked to the complex of SE_2255 [phnC] + SE_2253 [phnE]/SE_2254 [phnE] + SE_2256 [phnD] (relation type not given).
Teichoic acid is linked to the complex of SE_1555 [tagH]/SE_0411 [tagH] + SE_1554 [tagG]/SE_0412 [tagG]/SE_p602 [tagG] (relation type not given).
Hemine is linked to the complex of SE_1939 [hrtA] + SE_1940 [hrtB] (relation type not given).
Spermidine/Putrescine is linked to the complex of SE_0797 [potA] + SE_0798 [potB] + SE_0799 [potC] + SE_0800 [potD] (relation type not given).
Molybdate is linked to the complex of SE_1850 [modC] + SE_1851 [modB] + SE_1852 [modA] (relation type not given).
L-Cystine is linked to the complex of SE_1991 [tcyC] + SE_1992 [tcyB] + SE_1993 [tcyA] (relation type not given).
Bacitracin is linked to the complex of SE_2400 [bceA] + SE_2401 [bceB] (relation type not given).
L-Arginine/L-Lysine/L-Histidine is linked to the complex of SE_1541 [artQ] + SE_1540 [artR] (relation type not given).
Maltose/Maltodextrin is linked to SE_1108 [msmX] (relation type not given).
Betaine/Choline/L-Proline is linked to the complex of SE_2018 [opuA]/SE_0222 [opuA]/SE_0502 [opuA] + SE_2015 [opuBD] group (SE_2015 [opuBD], SE_2017 [opuBD], SE_0223 [opuBD], SE_0225 [opuBD]) + SE_2016 [opuC]/SE_0224 [opuC]/SE_0503 [opuC] (relation type not given).
Galactose oligosaccharide/Cyclomaltodextrin/Maltodextrin is linked to SE_1108 [msmX] (relation type not given).
Bacitracin is linked to the complex of SE_2193 [braD] + SE_2192 [braE] (relation type not given).
Colistin sulfate/Polymyxin B is linked to the complex of SE_0429 [vraF] + SE_0430 [vraG] (relation type not given).
Melibiose/Raffinose/Isomaltotriose is linked to SE_1108 [msmX] (relation type not given).
Mannitol/D-Sorbitol is linked to SE_1108 [msmX] (relation type not given).
D-Methionine is linked to the complex of SE_2322 [metN]/SE_0600 [metN] + SE_2321 [metI]/SE_0601 [metI] + SE_2320 [metQ]/SE_0602 [metQ] (relation type not given).
Sucrose/Maltose/alpha,alpha-Trehalose is linked to SE_1108 [msmX] (relation type not given).
Aldotetraouronic acid is linked to the complex of SE_1105 [lplC] + SE_1107 [lplB] + SE_1106 [lplA] (relation type not given).
Oligopeptide is linked to the complex of SE_0683 [oppF] + SE_0682 [oppD] + SE_0681 [oppC] + SE_0680 [oppB] + SE_0684 [oppA] (relation type not given).
Nickel(2+) is linked to the complex of SE_0210 [nikE] + SE_0209 [nikD] + SE_0208 [nikC] + SE_0206 [nikB] + SE_0205 [nikA] (relation type not given).
Cellobiose is linked to SE_1108 [msmX] (relation type not given).
alpha-1,5-L-Arabinobiose/alpha-1,5-L-Arabinotriose/alpha-1,5-L-Arabinotetraose is linked to SE_1108 [msmX] (relation type not given).
Chitobiose is linked to SE_1108 [msmX] (relation type not given).
Fe(III)dicitrate is linked to the complex of SE_1768 [fecB] + SE_1767 [fecC] + SE_1766 [fecD] (relation type not given).
Manganese is linked to the complex of SE_0407 [mntA] + SE_0406 [mntB] + SE_0405 [mntC] (relation type not given).
D-Glucose/D-Mannose is linked to SE_1108 [msmX] (relation type not given).
Zinc cation is linked to the complex of SE_1243 [znuC] + SE_1242 [znuB] + SE_2068 [znuA]/SE_0193 [znuA] (relation type not given).
Biotin is linked to SE_1856 [bioY] (relation type not given).
Biotin is linked to the complex of SE_1793 [ecfT]/SE_0773 [ecfT] + SE_1795 [ecfA1] + SE_1856 [bioY] + SE_1794 [ecfA2] (relation type not given).

Genes
SE_1852: modA protein [K02020]
SE_1851: modB protein [K02018]
SE_1850: molybdenum transport ATP-binding protein ModC [K02017; EC 7.3.2.5]
SE_0800: potD protein [K11069]
SE_0799: potC protein [K11070]
SE_0798: potB protein [K11071]
SE_0797: potA protein [K11072; EC 7.6.2.11]
SE_2016: glycine betaine/carnitine/choline ABC transporter (osmoprotec) opuCC [K05845]
SE_0224: glycine betaine/carnitine/choline ABC transporter (osmoprotec) opuCC [K05845]
SE_0503: choline transporter [K05845]
SE_2015: opuCD protein [K05846]
SE_2017: opuCB protein [K05846]
SE_0223: opuCB protein [K05846]
SE_0225: opuCD protein [K05846]
SE_2018: glycine betaine/carnitine/choline ABC transporter (ATP-bindin) opuCA [K05847; EC 7.6.2.9]
SE_0222: glycine betaine/carnitine/choline ABC transporter (ATP-bindin) opuCA [K05847; EC 7.6.2.9]
SE_0502: choline transport ATP-binding protein [K05847; EC 7.6.2.9]
SE_1108: multiple sugar-binding transport ATP-binding protein [K10112; EC 7.5.2.-]
SE_1106: ABC transporter (membrane spanning protein) [K17318]
SE_1107: maltose/maltodextrin transport permease-like protein [K17319]
SE_1105: maltose/maltodextrin transport permease [K17320]
SE_2087: ribose permease [K06726; EC 5.4.99.62]
SE_1070: thioredoxine reductase [K02040]
SE_1069: phosphate ABC transporter [K02037]
SE_1068: phosphate ABC transporter [K02038]
SE_1067: phosphate ABC transporter [K02036; EC 7.3.2.1]
SE_2256: alkylphosphonate ABC tranporter [K02044]
SE_2253: phosphonates transport permease [K02042]
SE_2254: phosphonates transport permease [K02042]
SE_2255: transport system protein [K02041; EC 7.3.2.2]
SE_1993: ABC transporter (periplasmic amino acid-binding protein) [K02424]
SE_1992: ABC transporter (permease protein) [K10009]
SE_1991: ABC transporter (ATP binding subunit) [K10010; EC 7.4.2.1]
SE_1541: glutamine-binding periplasmic protein [K17077, K23059]
SE_1540: glutamate ABC transporter ATP-binding protein [K23060; EC 7.4.2.1]
SE_2320: lactococcal lipoprotein [K02073]
SE_0602: conserved hypothetical protein [K02073]
SE_2321: ABC transporter permease protein [K02072]
SE_0601: conserved hypothetical protein [K02072]
SE_2322: ABC transporter ATP-binding protein [K02071]
SE_0600: ABC transporter (ATP-binding protein) [K02071]
SE_0684: peptide binding protein OppA [K15580]
SE_0680: oligopeptide transport system permease protein [K15581]
SE_0681: oligopeptide transport system permease protein OppC [K15582]
SE_0682: oligopeptide transport ATP-binding protein subunit [K15583]
SE_0683: oppF protein [K10823]
SE_0205: opp-1A protein [K15584]
SE_0206: opp-1B protein [K15585]
SE_0208: opp-1C protein [K15586]
SE_0209: opp-1D protein [K15587; EC 7.2.2.11]
SE_0210: opp-1F protein [K10824; EC 7.2.2.11]
SE_1768: ferrichrome ABC transporter [K23181]
SE_1766: ferrichrome ABC transporter [K23182]
SE_1767: ferrichrome ABC transporter [K23183]
SE_0405: lipoprotein [K19975]
SE_0406: conserved hypothetical protein [K19976]
SE_0407: ABC transporter ATP-binding protein [K19973; EC 7.2.2.5]
SE_2068: Zn-binding lipoprotein adcA [K09815]
SE_0193: Zn-binding lipoprotein adcA [K09815]
SE_1242: ABC transporter [K09816]
SE_1243: ABC transporter ATP-binding protein [K09817; EC 7.2.2.20]
SE_1856: biotin biosynthesis protein [K03523]
SE_1793: conserved hypothetical protein [K16785]
SE_0773: conserved hypothetical protein [K16785]
SE_1795: ABC transporter (ATP-binding protein) [K16786; EC 7.-.-.-]
SE_1794: ABC transporter (ATP-binding protein) [K16787; EC 7.-.-.-]
SE_1554: teichoic acid transport protein tagG [K09692]
SE_0412: teichoic acid biosynthesis protein [K09692]
SE_p602: teichoic acid translocation permease protein [K09692]
SE_1555: teichoic acid translocation ATP-binding protein tagH [K09693; EC 7.5.2.4]
SE_0411: teichoic acid translocation ATP-binding protein [K09693; EC 7.5.2.4]
SE_1940: conserved hypothetical protein [K09813]
SE_1939: ABC transporter (ATP-binding protein) [K09814; EC 7.6.2.-]
SE_2401: vraE protein [K11632]
SE_2400: vraD protein [K11631]
SE_2192: ABC transporter (ATP-binding protein) [K19084]
SE_2193: ABC transporter (ATP-binding protein) [K19083]
SE_0430: ABC transporter permease [K19080]
SE_0429: ABC transporter ATP-binding protein [K19079]
SE_0418: ATP-binding cassette transporter A [K18104; EC 7.6.2.2]
SE_0456: ABC transporter [K16012]
SE_0455: conserved hypothetical protein [K16013]
